Path2Models BMID000000142435: Inositol phosphate metabolism
Organism: Serratia marcescens FGI94
15 reactions and 13 genes.
The model assigns no subsystems; reactions are grouped by the KEGG pathway of their KEGG reaction, so a group may be only a fragment of its pathway. Arrows are two-way because the pipeline did not curate directions.

1. D-glyceraldehyde-3-phosphate aldose-ketose-isomerase (MNXR5115_i), EC 5.3.1.1
   glycerone phosphate ⇌ D-glyceraldehyde 3-phosphate  (intracellular)
   Genes: D781_4472

2. 1D-myo-Inositol 3-phosphate phosphohydrolase (MNXR3546_i), EC 3.1.3.25
   H2O + 1D-myo-inositol 3-phosphate(2-) ⇌ myo-inositol + phosphate  (intracellular)
   Genes: D781_3378 or D781_4603

3. myo-Inositol:NAD+ 2-oxidoreductase (MNXR3109_i), EC 1.1.1.18
   H(+) + NADH(2-) + 2,4,6/3,5-pentahydroxycyclohexanone ⇌ myo-inositol + NAD(+)  (intracellular)
   Genes: D781_4370

4. 1D-myo-Inositol 4-phosphate phosphohydrolase (MNXR3547_i), EC 3.1.3.25
   H2O + 1D-myo-inositol 4-phosphate(2-) ⇌ myo-inositol + phosphate  (intracellular)
   Genes: D781_3378 or D781_4603

5. 1D-myo-Inositol 1-phosphate phosphohydrolase (MNXR3542_i), EC 3.1.3.25
   H2O + 1D-myo-inositol 1-phosphate(2-) ⇌ myo-inositol + phosphate  (intracellular)
   Genes: D781_3378 or D781_4603

6. 3-Oxopropanoate:NAD+ oxidoreductase (decarboxylating, CoA-acetylating) (MNXR3607_i), EC 1.2.1.-, 1.2.1.18, 1.2.1.27
   CoA + 3-oxopropanoate + NAD(+) ⇌ NADH(2-) + CO(2) + acetyl-CoA(4-)  (intracellular)
   Genes: D781_4375

7. 3-Oxopropanoate:NADP+ oxidoreductase (decarboxylating, CoA-acetylating) (MNXR5704_i), EC 1.2.1.-, 1.2.1.18
   CO(2) + acetyl-CoA(4-) + NADPH ⇌ CoA + 3-oxopropanoate + NADP(+)  (intracellular)
   Genes: D781_4375

8. D-chiro-inositol:NAD+ oxidoreductase (MNXR36685_i), EC 1.1.1.18, 1.1.1.n6
   H(+) + NADH(2-) + 2D-2,3,5/4,6-pentahydroxycyclohexanone ⇌ 1D-chiro-inositol + NAD(+)  (intracellular)
   Genes: D781_4370

9. myo-inositol-hexakisphosphate 4-phosphohydrolase (MNXR6331_i), EC 3.1.3.26, 3.1.3.62
   H2O + 1D-myo-inositol hexakisphosphate ⇌ 1D-myo-inositol 1,2,3,5,6-pentakisphosphate(10-) + phosphate  (intracellular)
   Genes: D781_3671

10. 1-Phosphatidyl-D-myo-inositol inositolphosphohydrolase (MNXR15313_i), EC 3.1.4.3, 4.6.1.13
   H2O + a 1-phosphatidyl-1D-myo-inositol ⇌ 1,2-diacyl-sn-glycerol + 1D-myo-inositol 1-phosphate(2-)  (intracellular)
   Genes: D781_3962

11. 2,4,6/3,5-Pentahydroxycyclohexanone hydro-lyase (MNXR57735_i), EC 4.2.1.44
   H(+) + 3D-3,5/4-trihydroxycyclohexane-1,2-dione + H2O ⇌ 2,4,6/3,5-pentahydroxycyclohexanone  (intracellular)
   Genes: D781_4368

12. R09952 (MNXR36686_i), EC 5.3.99.-, 5.3.99.n1
   2,4,6/3,5-pentahydroxycyclohexanone ⇌ 2D-2,3,5/4,6-pentahydroxycyclohexanone  (intracellular)
   Genes: D781_0083 or D781_4377

13. 3D-(3,5/4)-Trihydroxycyclohexane-1,2-dione acylhydrolase (decyclizing) (MNXR60863_i), EC 3.7.1.-, 3.7.1.n2
   H(+) + 3D-3,5/4-trihydroxycyclohexane-1,2-dione + H2O ⇌ H(+) + 5-deoxy-D-glucuronate  (intracellular)
   Genes: D781_4371

14. 5-Deoxy-glucuranate isomerase (MNXR18179_i), EC 5.3.1.-, 5.3.1.n1
   5-dehydro-2-deoxy-D-gluconate ⇌ 5-deoxy-D-glucuronate  (intracellular)
   Genes: D781_4374

15. ATP:5-dehydro-2-deoxy-D-gluconate 6-phosphotransferase (MNXR8291_i), EC 2.7.1.92
   H(+) + 6-phosphonato-5-dehydro-2-deoxy-D-gluconate(3-) + ADP ⇌ 5-dehydro-2-deoxy-D-gluconate + ATP  (intracellular)
   Genes: D781_4372

Genes: D781_4472, D781_4375, D781_3378, D781_4603, D781_4370, D781_3671, D781_3962, D781_4368, D781_4371, D781_4374, D781_4372, D781_0083, D781_4377